One subsystem of EMBL GEMs Slackia piriformis YIT 12062, a genome-scale metabolic model of Slackia piriformis YIT 12062: 3 reactions and 2 genes.
The model file names no subsystems; reactions are grouped by the subsystem or pathway that their identifiers have in BiGG, VMH, KEGG or MetaCyc, so a group may be only a fragment of its pathway.

1. L-2,3,4,5-tetrahydrodipicolinate N2-acetyltransferase, EC 2.3.1.89
   Acetyl-CoA + H2O + 2,3,4,5-Tetrahydrodipicolinate => CoA + N-Acetyl-L-2-amino-6-oxopimelate  (cytosol)
   Genes: WP_009139782.1

2. E N-acetyl-L,L-diaminopimelate aminotransferase, EC 2.6.1.-
   L-Glutamate + N-Acetyl-L-2-amino-6-oxopimelate <=> 2-Oxoglutarate + N6-Acetyl-LL-2,6-diaminoheptanedioate  (cytosol)
   Genes: HMPREF9451_RS07095 [WP_009139624_1]

3. N-acetyl-L,L-diaminopimelate deacetylase, EC 3.5.1.47
   H2O + N6-Acetyl-LL-2,6-diaminoheptanedioate <=> LL-2,6-Diaminoheptanedioate + Acetate  (cytosol)

Subsystem: Lysine biosynthesis